# Sulfur metabolism - Actinoalloteichus sp. AHMU CJ021
KEGG pathway acta00920
Organism: Actinoalloteichus sp. AHMU CJ021 (Prokaryotes > Bacteria > Actinomycetota > Actinoalloteichus)
The steps and any description are KEGG's general ones. This genome's genes are matched to them by orthology.
Only part of this genome's gene assignments is listed here.
Class: Metabolism > Energy metabolism

## Reactions
  3'-Phosphoadenylyl sulfate => Sulfite. Thioredoxin + 3'-Phosphoadenylyl sulfate <=> Thioredoxin disulfide + Sulfite + Adenosine 3',5'-bisphosphate (R02021, EC 1.8.4.8). Catalysed by phosphoadenosine phosphosulfate reductase: C1701_22810.
  O-Acetyl-L-serine + Hydrogen sulfide => L-Cysteine. O-Acetyl-L-serine + Hydrogen sulfide <=> L-Cysteine + Acetate (R00897, EC 2.5.1.47). Catalysed by cysteine synthase: C1701_20800.
  O-Succinyl-L-homoserine + Hydrogen sulfide => Succinate + L-Homocysteine. O-Succinyl-L-homoserine + Hydrogen sulfide <=> L-Homocysteine + Succinate (R01288, EC 2.5.1.48). Catalysed by cystathionine gamma-synthase: C1701_07880, C1701_25105.
  Thiosulfate => Sulfite. Thiosulfate + Cyanide ion <=> Sulfite + Thiocyanate (R01931, EC 2.8.1.1). Catalysed by thiosulfate/3-mercaptopyruvate sulfurtransferase: C1701_04960, C1701_12155.
